Degradation of aromatic compounds - Chlamydia buteonis
KEGG pathway cbue01220
Organism: Chlamydia buteonis (Prokaryotes > Bacteria > Chlamydiota > Chlamydia)
Genes are placed on KEGG's reference pathway by orthology. The organism may not use every step.
Class: Pathway map

[Reactions]
* Phenol => 4-Hydroxybenzoate. 4-Hydroxybenzoate <=> Phenol + CO2 (R01238, EC 4.1.1.61). Catalysed by flavin prenyltransferase: HBN95_02925.
